One subsystem of EMBL GEMs Acholeplasma modicum ATCC 29102, a genome-scale metabolic model of Acholeplasma modicum ATCC 29102: 8 reactions and 5 genes.
The model file names no subsystems; reactions are grouped by the subsystem or pathway that their identifiers have in BiGG, VMH, KEGG or MetaCyc, so a group may be only a fragment of its pathway.

1. Cystathionine g lyase, EC 4.4.1.1
   L-Cystathionine + H2O -> 2-Oxobutanoate + L-Cysteine + Ammonium  (cytosol)

2. Adenosylhomocysteinase, EC 3.3.1.1
   S-Adenosyl-L-homocysteine + H2O <-> Adenosine + L-Homocysteine  (cytosol)

3. Methionine synthase, EC 2.1.1.13
   5-Methyltetrahydrofolate + L-Homocysteine -> H+ + L-Methionine + 5,6,7,8-Tetrahydrofolate  (cytosol)

4. Methionine adenosyltransferase, EC 2.5.1.6
   ATP + H2O + L-Methionine -> S-Adenosyl-L-methionine + Phosphate + Diphosphate  (cytosol)
   Genes: WP_035345263.1

5. Cytosine 5 methyltransferase, EC 2.1.1.37
   S-Adenosyl-L-methionine + Cytosine <-> S-Adenosyl-L-homocysteine + H+ + 5-Methylcytosine  (cytosol)
   Genes: WP_026391937.1

6. S-adenosylhomocysteine nucleosidase, EC 3.2.2.9
   S-Adenosyl-L-homocysteine + H2O -> Adenine + S-Ribosyl-L-homocysteine  (cytosol)
   Genes: WP_084301323.1

7. Methionine oxidation (spontaneous)
   Hydrogen peroxide + L-Methionine -> H2O + L-Methionine Sulfoxide  (cytosol)
   Genes: none (spontaneous)

8. L-methionine-S-oxide reductase, EC 1.8.4.14
   L-Methionine Sulfoxide + Reduced thioredoxin -> H2O + L-Methionine + Oxidized thioredoxin  (cytosol)
   Genes: WP_026391296.1 or (WP_026391296.1 and WP_026391411.1)

Genes: WP_084301323.1, WP_026391937.1, WP_035345263.1, WP_026391296.1, WP_026391411.1

Subsystem: Methionine Metabolism